Purine metabolism (De novo) in an organism or community that the file does not name
Subsystem of SRR9205541.asm1 (Gibbons-Lab/2021_microbiome_course_data), a genome-scale metabolic model of an organism or community that the file does not name. It holds 3 reactions and 4 genes.
The model file names no subsystems; reactions are grouped by the subsystem or pathway that their identifiers have in BiGG, VMH, KEGG or MetaCyc, so a group may be only a fragment of its pathway.

- ATP + Glycine + 5-Phospho-beta-D-ribosylamine <-> ADP + N1-(5-Phospho-D-ribosyl)glycinamide + H+ + Phosphate in the cytosol. Phosphoribosylamine---glycine ligase (EC 6.3.4.13), encoded by k141_19_14.
- ATP + 2-(Formamido)-N1-(5-phospho-D-ribosyl)acetamidine -> ADP + 5-amino-1-(5-phospho-D-ribosyl)imidazole + Phosphate + H+ in the cytosol. Phosphoribosylformylglycinamidine cyclo-ligase (EC 6.3.3.1), encoded by k141_19_17.
- 5-amino-1-(5-phospho-D-ribosyl)imidazole + ATP + CO2 + H2O -> 5-amino-1-(5-phospho-D-ribosyl)imidazole-4-carboxylate + ADP + 2 H+ + Phosphate in the cytosol. Phosphoribosylaminoimidazole carboxylase  ATP dependent, encoded by k141_19_21 and k141_19_22.

Genes: k141_19_21, k141_19_22, k141_19_14, k141_19_17